Metabolic pathways - Elizabethkingia anophelis FMS-007 (part 5 of 6)
KEGG pathway emn01100
Organism: Elizabethkingia anophelis FMS-007 (Prokaryotes > Bacteria > Bacteroidota > Elizabethkingia)
Genes are placed on KEGG's reference pathway by orthology. The organism may not use every step.

Further reactions:
  L-erythro-4-Hydroxyglutamate <=> L-1-Pyrroline-3-hydroxy-5-carboxylate. L-1-Pyrroline-3-hydroxy-5-carboxylate + NAD+ + 2 H2O <=> L-erythro-4-Hydroxyglutamate + NADH + H+ (R04444, EC 1.2.1.88). Catalysed by 1-pyrroline-5-carboxylate dehydrogenase: M876_03455.
  L-erythro-4-Hydroxyglutamate <=> L-1-Pyrroline-3-hydroxy-5-carboxylate. L-1-Pyrroline-3-hydroxy-5-carboxylate + NADP+ + 2 H2O <=> L-erythro-4-Hydroxyglutamate + NADPH + H+ (R04445, EC 1.2.1.88). Catalysed by 1-pyrroline-5-carboxylate dehydrogenase: M876_03455.
  L-erythro-4-Hydroxyglutamate <=> L-4-Hydroxyglutamate semialdehyde. L-erythro-4-Hydroxyglutamate + NADH + H+ <=> L-4-Hydroxyglutamate semialdehyde + NAD+ + H2O (R05051, EC 1.2.1.88). Catalysed by 1-pyrroline-5-carboxylate dehydrogenase: M876_03455.
  Glycine <=> L-2-Amino-3-oxobutanoic acid. Acetyl-CoA + Glycine <=> CoA + L-2-Amino-3-oxobutanoic acid (R00371, EC 2.3.1.29). Catalysed by glycine C-acetyltransferase: M876_09115, M876_10085.
  Glycine <=> L-Threonine. L-Threonine <=> Glycine + Acetaldehyde (R00751, EC 4.1.2.48). Catalysed by threonine aldolase: M876_08975, M876_13375.
  L-Aspartate <=> D-Aspartate (R00491, EC 5.1.1.13). Catalysed by aspartate racemase: M876_02020.
  Acetate <=> Acetyl adenylate. ATP + Acetate <=> Diphosphate + Acetyl adenylate (R00316, EC 6.2.1.1). Catalysed by acetyl-CoA synthetase: M876_07385.
  Acetyl adenylate <=> Acetyl-CoA. Acetyl adenylate + CoA <=> AMP + Acetyl-CoA (R00236, EC 6.2.1.1). Catalysed by acetyl-CoA synthetase: M876_07385.
  Acetaldehyde <=> Acetate. Acetaldehyde + NADP+ + H2O <=> Acetate + NADPH + H+ (R00711, EC 1.2.1.-). Catalysed by aldehyde dehydrogenase: M876_12790.
  alpha-D-Ribose 1,2-cyclic phosphate 5-phosphate <=> D-Ribose 1,5-bisphosphate. alpha-D-Ribose 1,2-cyclic phosphate 5-phosphate + H2O <=> D-Ribose 1,5-bisphosphate (R10205, EC 3.1.4.55). Catalysed by phosphoribosyl 1,2-cyclic phosphate phosphodiesterase: M876_11385.
  Pyruvate <=> Acetyl-CoA. Pyruvate + CoA + NAD+ <=> Acetyl-CoA + CO2 + NADH + H+ (R00209, EC 1.2.1.104). Catalysed by pyruvate dehydrogenase E1 component subunit alpha: M876_07090; pyruvate dehydrogenase E1 component subunit beta: M876_01180; dihydrolipoyl dehydrogenase: M876_02805, M876_09045, M876_09745; pyruvate dehydrogenase E2 component (dihydrolipoyllysine-residue acetyltransferase): M876_07095.
  Pyruvate <=> L-Cysteine. L-Cysteine + H2O <=> Hydrogen sulfide + Pyruvate + Ammonia (R00782, EC 4.4.1.13). Catalysed by cysteine-S-conjugate beta-lyase: M876_04470.
  L-Cystine <=> Thiocysteine. L-Cystine + H2O <=> Pyruvate + Ammonia + Thiocysteine (R02408, EC 4.4.1.13). Catalysed by cysteine-S-conjugate beta-lyase: M876_04470.
  L-Cysteate <=> 3-Sulfopyruvate. L-Cysteate + 2-Oxoglutarate <=> 3-Sulfopyruvate + L-Glutamate (R02433, EC 2.6.1.1). Catalysed by aspartate aminotransferase: M876_01805, M876_08455, M876_10170.
  D-Alanine <=> D-Alanyl-D-alanine. ATP + 2 D-Alanine <=> ADP + Orthophosphate + D-Alanyl-D-alanine (R01150, EC 6.3.2.4). Catalysed by D-alanine-D-alanine ligase: M876_14120.
  Pyruvate <=> Mercaptopyruvate. Mercaptopyruvate + Thioredoxin <=> Hydrogen sulfide + Pyruvate + Thioredoxin disulfide (R03105, EC 2.8.1.2). Catalysed by thiosulfate/3-mercaptopyruvate sulfurtransferase: M876_15890.
  Pyruvate <=> Acetate. Pyruvate + Ubiquinone + H2O <=> Acetate + Ubiquinol + CO2 (R03145, EC 1.2.5.1). Catalysed by pyruvate dehydrogenase (quinone): M876_09655.
  3-Sulfinylpyruvate <=> 3-Sulfino-L-alanine. 3-Sulfino-L-alanine + 2-Oxoglutarate <=> 3-Sulfinylpyruvate + L-Glutamate (R02619, EC 2.6.1.1). Catalysed by aspartate aminotransferase: M876_01805, M876_08455, M876_10170.
  L-Cysteine + [Enzyme]-cysteine <=> [Enzyme]-S-sulfanylcysteine. [Enzyme]-cysteine + L-Cysteine <=> [Enzyme]-S-sulfanylcysteine + L-Alanine (R07460, EC 2.8.1.7). Catalysed by cysteine desulfurase: M876_05545.
  Mercaptopyruvate <=> L-Cysteine. L-Cysteine + 2-Oxoglutarate <=> Mercaptopyruvate + Glutamate (R00896, EC 2.6.1.1). Catalysed by aspartate aminotransferase: M876_01805, M876_08455, M876_10170.
  Methylglyoxal <=> Hydroxyacetone. Methylglyoxal + NADPH + H+ <=> Hydroxyacetone + NADP+ (R02528, EC 1.1.1.-). Catalysed by NADP-dependent alcohol dehydrogenase: M876_07040.
  Phosphoenolpyruvate <=> Pyruvate. Nucleoside triphosphate + Pyruvate <=> NDP + Phosphoenolpyruvate (R02320, EC 2.7.1.40). Catalysed by pyruvate kinase: M876_00625.
  Oxaloacetate <=> L-Aspartate. L-Aspartate + H2O + Oxygen <=> Oxaloacetate + Ammonia + Hydrogen peroxide (R00357, EC 1.4.3.16). Catalysed by L-aspartate oxidase: M876_15885.
  2-Oxoglutarate <=> Succinyl-CoA. 2-Oxoglutarate + CoA + NAD+ <=> Succinyl-CoA + CO2 + NADH + H+ (R08549, EC 1.2.1.105). Catalysed by 2-oxoglutarate dehydrogenase E1 component: M876_06860; dihydrolipoyl dehydrogenase: M876_02805, M876_09045, M876_09745; 2-oxoglutarate dehydrogenase E2 component (dihydrolipoamide succinyltransferase): M876_06865, M876_09320.
  D-Glutamate <=> D-Glutamine. D-Glutamine + H2O <=> D-Glutamate + Ammonia (R01579, EC 3.5.1.2). Catalysed by glutaminase: M876_03650.
  2-Hydroxy-2,4-pentadienoate <=> 2-Hydroxy-6-oxonona-2,4-diene-1,9-dioate. 2-Hydroxy-2,4-pentadienoate + Succinate <=> 2-Hydroxy-6-oxonona-2,4-diene-1,9-dioate + H2O (R02603, EC 3.7.1.14). Catalysed by 2-hydroxy-6-oxonona-2,4-dienedioate hydrolase: M876_17610.
  D-Phenylalanine <=> Phenylpyruvate. D-Phenylalanine + H2O + Quinone <=> Phenylpyruvate + Ammonia + Hydroquinone (R01374, EC 1.4.5.1). Catalysed by D-amino-acid dehydrogenase: M876_08000.
  Phenylpyruvate <=> 2-Hydroxyphenylacetate. Phenylpyruvate + Oxygen <=> 2-Hydroxyphenylacetate + CO2 (R01372, EC 1.13.11.27). Catalysed by 4-hydroxyphenylpyruvate dioxygenase: M876_04680.
  L-Phenylalanine <=> 2-Phenylacetamide. L-Phenylalanine + Oxygen <=> 2-Phenylacetamide + CO2 (R00698, EC 1.11.1.21). Catalysed by catalase-peroxidase: M876_06495.
  Mandelonitrile <=> Prunasin. Prunasin + H2O <=> Mandelonitrile + D-Glucose (R02558, EC 3.2.1.21). Catalysed by beta-glucosidase: M876_03895, M876_10905, M876_13165, M876_13910; beta-glucosidase: M876_10770.
  Prunasin <=> Amygdalin. Prunasin + D-Glucose <=> Amygdalin + H2O (R02985, EC 3.2.1.21). Catalysed by beta-glucosidase: M876_03895, M876_10905, M876_13165, M876_13910; beta-glucosidase: M876_10770.
  Quercetin <=> Isoquercitrin. Isoquercitrin + H2O <=> Quercetin + beta-D-Glucose (R13065, EC 3.2.1.21). Catalysed by beta-glucosidase: M876_03895, M876_10905, M876_13165, M876_13910; beta-glucosidase: M876_10770.
  4-Coumaryl alcohol <=> p-Hydroxyphenyl lignin (R04007, EC 1.11.1.21). Catalysed by catalase-peroxidase: M876_06495.
  Coniferyl alcohol <=> Guaiacyl lignin (R02596, EC 1.11.1.21). Catalysed by catalase-peroxidase: M876_06495.
  Sinapyl alcohol <=> Syringyl lignin (R03919, EC 1.11.1.21). Catalysed by catalase-peroxidase: M876_06495.
  Itaconate <=> Itaconyl-CoA. ATP + Itaconate + CoA <=> ADP + Orthophosphate + Itaconyl-CoA (R02404, EC 6.2.1.5). Catalysed by succinyl-CoA synthetase alpha subunit: M876_11215; succinyl-CoA synthetase beta subunit: sucC.
  Glycerone phosphate <=> Methylglyoxal. Glycerone phosphate <=> Methylglyoxal + Orthophosphate (R01016, EC 4.2.3.3). Catalysed by methylglyoxal synthase: M876_08425.
  GTP <=> Guanosine 3'-diphosphate 5'-triphosphate. ATP + GTP <=> AMP + Guanosine 3'-diphosphate 5'-triphosphate (R00429, EC 2.7.6.5). Catalysed by GTP diphosphokinase / guanosine-3',5'-bis(diphosphate) 3'-diphosphatase: M876_09465.
  Guanosine 3'-diphosphate 5'-triphosphate <=> Guanosine 3',5'-bis(diphosphate). Guanosine 3'-diphosphate 5'-triphosphate + H2O <=> Guanosine 3',5'-bis(diphosphate) + Orthophosphate (R03409, EC 3.6.1.11, 3.6.1.40). Catalysed by exopolyphosphatase / guanosine-5'-triphosphate,3'-diphosphate pyrophosphatase: M876_02130.
  Guanosine 3',5'-bis(diphosphate) <=> GDP. Guanosine 3',5'-bis(diphosphate) + H2O <=> GDP + Diphosphate (R00336, EC 3.1.7.2). Catalysed by GTP diphosphokinase / guanosine-3',5'-bis(diphosphate) 3'-diphosphatase: M876_09465.
  GDP <=> GTP. GTP + Pyruvate <=> GDP + Phosphoenolpyruvate (R00430, EC 2.7.1.40). Catalysed by pyruvate kinase: M876_00625.
  Guanine <=> GMP. GMP + Diphosphate <=> Guanine + 5-Phospho-alpha-D-ribose 1-diphosphate (R01229, EC 2.4.2.8). Catalysed by hypoxanthine phosphoribosyltransferase: M876_05425.
  Xanthine <=> Xanthosine 5'-phosphate. Xanthosine 5'-phosphate + Diphosphate <=> Xanthine + 5-Phospho-alpha-D-ribose 1-diphosphate (R02142, EC 2.4.2.8). Catalysed by hypoxanthine phosphoribosyltransferase: M876_05425.
  Xanthosine 5'-phosphate <=> Xanthosine. Xanthosine 5'-phosphate + H2O <=> Xanthosine + Orthophosphate (R02719, EC 3.1.3.5). Catalysed by 5'-nucleotidase: M876_01750; 5'/3'-nucleotidase: M876_17290.
  Xanthosine <=> Xanthine. Xanthosine + Orthophosphate <=> Xanthine + alpha-D-Ribose 1-phosphate (R02297, EC 2.4.2.1). Catalysed by purine-nucleoside phosphorylase: deoD.
  dGTP <=> dGMP. dGTP + H2O <=> dGMP + Diphosphate (R01855, EC 3.6.1.-). Catalysed by XTP/dITP diphosphohydrolase: M876_08115.
  dGTP <=> Deoxyguanosine. dGTP + H2O <=> Deoxyguanosine + Triphosphate (R01856, EC 3.1.5.1). Catalysed by dGTPase: M876_09985.
  Deoxyguanosine <=> dGMP. dGMP + H2O <=> Deoxyguanosine + Orthophosphate (R01968, EC 3.1.3.5). Catalysed by 5'-nucleotidase: M876_01750; 5'/3'-nucleotidase: M876_17290.
  Deoxyguanosine <=> Guanine. Deoxyguanosine + Orthophosphate <=> Guanine + 2-Deoxy-D-ribose 1-phosphate (R01969, EC 2.4.2.1). Catalysed by purine-nucleoside phosphorylase: deoD.
  Dihydrofolate <=> Folate. Dihydrofolate + NAD+ <=> Folate + NADH + H+ (R02235, EC 1.5.1.3). Catalysed by dihydrofolate reductase: M876_14140.
  Folate <=> Tetrahydrofolate. Tetrahydrofolate + 2 NAD+ <=> Folate + 2 NADH + 2 H+ (R00937, EC 1.5.1.3). Catalysed by dihydrofolate reductase: M876_14140.
  Folinic acid <=> 5,10-Methenyltetrahydrofolate. ATP + Folinic acid + H+ <=> ADP + Orthophosphate + 5,10-Methenyltetrahydrofolate (R02301, EC 6.3.3.2). Catalysed by 5-formyltetrahydrofolate cyclo-ligase: M876_15560.
  Tetrahydrofolate <=> 10-Formyltetrahydrofolate. L-Methionyl-tRNA + 10-Formyltetrahydrofolate <=> Tetrahydrofolate + N-Formylmethionyl-tRNA (R03940, EC 2.1.2.9). Catalysed by methionyl-tRNA formyltransferase: M876_01060.
  Tetrahydrofolate <=> 5,10-Methenyltetrahydrofolate. 5'-Phosphoribosylglycinamide + 5,10-Methenyltetrahydrofolate + H2O <=> 5'-Phosphoribosyl-N-formylglycinamide + Tetrahydrofolate (R04326, EC 2.1.2.2). Catalysed by phosphoribosylglycinamide formyltransferase 1: M876_06990.
  Folate <=> Tetrahydrofolate. Tetrahydrofolate + 2 NADP+ <=> Folate + 2 NADPH + 2 H+ (R00940, EC 1.5.1.3). Catalysed by dihydrofolate reductase: M876_14140.
  Dihydrofolate <=> Folate. Dihydrofolate + NADP+ <=> Folate + NADPH + H+ (R02236, EC 1.5.1.3). Catalysed by dihydrofolate reductase: M876_14140.
  L-Methionine <=> Methanethiol. O-Acetyl-L-homoserine + Methanethiol <=> L-Methionine + Acetate (R00651, EC 2.5.1.49). Catalysed by O-acetylhomoserine (thiol)-lyase: M876_15250.
  Thiosulfate <=> Sulfite. Thiosulfate + Cyanide ion <=> Sulfite + Thiocyanate (R01931, EC 2.8.1.1). Catalysed by thiosulfate/3-mercaptopyruvate sulfurtransferase: M876_15890; thiosulfate sulfurtransferase: M876_04805, M876_17775.
  Adenosine <=> Adenine. Adenosine + Orthophosphate <=> Adenine + alpha-D-Ribose 1-phosphate (R01561, EC 2.4.2.1). Catalysed by purine-nucleoside phosphorylase: deoD.
  AMP <=> Adenine. AMP + Diphosphate <=> Adenine + 5-Phospho-alpha-D-ribose 1-diphosphate (R00190, EC 2.4.2.7). Catalysed by adenine phosphoribosyltransferase: M876_18090.
  3',5'-Cyclic AMP <=> AMP. 3',5'-Cyclic AMP + H2O <=> AMP (R00191, EC 3.1.4.53). Catalysed by 3',5'-cyclic-AMP phosphodiesterase: M876_14905.
  dATP <=> dADP. dATP + Pyruvate <=> dADP + Phosphoenolpyruvate (R01138, EC 2.7.1.40). Catalysed by pyruvate kinase: M876_00625.
  dADP <=> dAMP. ATP + dAMP <=> ADP + dADP (R01547, EC 2.7.4.3). Catalysed by adenylate kinase: M876_05430.
  dAMP <=> Deoxyadenosine. dAMP + H2O <=> Deoxyadenosine + Orthophosphate (R02088, EC 3.1.3.5). Catalysed by 5'-nucleotidase: M876_01750; 5'/3'-nucleotidase: M876_17290.
  Deoxyadenosine <=> Deoxyinosine. Deoxyadenosine + H2O <=> Deoxyinosine + Ammonia (R02556, EC 3.5.4.4). Catalysed by adenosine deaminase CECR1: M876_05965.
  Deoxyadenosine <=> Adenine. Deoxyadenosine + Orthophosphate <=> Adenine + 2-Deoxy-D-ribose 1-phosphate (R02557, EC 2.4.2.1). Catalysed by purine-nucleoside phosphorylase: deoD.
  dAMP <=> Deoxyadenosine. ATP + Deoxyadenosine <=> ADP + dAMP (R02089, EC 2.7.1.76). Catalysed by deoxyadenosine/deoxycytidine kinase: M876_10360.
  L-Methionine <=> L-Methionine S-oxide. L-Methionine + Thioredoxin disulfide + H2O <=> L-Methionine S-oxide + Thioredoxin (R02025, EC 1.8.4.14). Catalysed by L-methionine (R)-S-oxide reductase: M876_11375.
  Cob(I)yrinate a,c diamide <=> Adenosyl cobyrinate a,c diamide. Cob(I)yrinate a,c diamide + ATP <=> Adenosyl cobyrinate a,c diamide + Triphosphate (R05220, EC 2.5.1.17). Catalysed by cob(I)alamin adenosyltransferase: M876_13565.
  1-(5'-Phosphoribosyl)-5-amino-4-imidazolecarboxamide <=> 5-Amino-4-imidazolecarboxyamide. 1-(5'-Phosphoribosyl)-5-amino-4-imidazolecarboxamide + Diphosphate <=> 5-Amino-4-imidazolecarboxyamide + 5-Phospho-alpha-D-ribose 1-diphosphate (R04378, EC 2.4.2.7). Catalysed by adenine phosphoribosyltransferase: M876_18090.
  Hypoxanthine <=> Deoxyinosine. Deoxyinosine + Orthophosphate <=> Hypoxanthine + 2-Deoxy-D-ribose 1-phosphate (R02748, EC 2.4.2.1). Catalysed by purine-nucleoside phosphorylase: deoD.
  IMP <=> Hypoxanthine. IMP + Diphosphate <=> Hypoxanthine + 5-Phospho-alpha-D-ribose 1-diphosphate (R01132, EC 2.4.2.8). Catalysed by hypoxanthine phosphoribosyltransferase: M876_05425.
  Dimethylallyl diphosphate <=> tRNA containing 6-isopentenyladenosine. Dimethylallyl diphosphate + tRNA adenine <=> Diphosphate + tRNA containing 6-isopentenyladenosine (R01122, EC 2.5.1.75). Catalysed by tRNA dimethylallyltransferase: M876_00910.
  3-Methyl-2-oxobutanoic acid <=> [Dihydrolipoyllysine-residue (2-methylpropanoyl)transferase] S-(2-methylpropanoyl)dihydrolipoyllysine. 3-Methyl-2-oxobutanoic acid + Enzyme N6-(lipoyl)lysine <=> [Dihydrolipoyllysine-residue (2-methylpropanoyl)transferase] S-(2-methylpropanoyl)dihydrolipoyllysine + CO2 (R01701, EC 1.2.4.4). Catalysed by 2-oxoisovalerate dehydrogenase E1 component: M876_10610.
  2-Oxobutanoate <=> 2-(alpha-Hydroxypropyl)thiamine diphosphate. 2-Oxobutanoate + Thiamin diphosphate <=> 2-(alpha-Hydroxypropyl)thiamine diphosphate + CO2 (R10996, EC 1.2.4.4). Catalysed by 2-oxoisovalerate dehydrogenase E1 component: M876_10610.
  2-(alpha-Hydroxypropyl)thiamine diphosphate <=> Enzyme N6-(S-propyldihydrolipoyl)lysine. 2-(alpha-Hydroxypropyl)thiamine diphosphate + Enzyme N6-(lipoyl)lysine <=> Enzyme N6-(S-propyldihydrolipoyl)lysine + Thiamin diphosphate (R10997, EC 1.2.4.4). Catalysed by 2-oxoisovalerate dehydrogenase E1 component: M876_10610.
  (S)-3-Methyl-2-oxopentanoic acid <=> [Dihydrolipoyllysine-residue (2-methylpropanoyl)transferase] S-(2-methylbutanoyl)dihydrolipoyllysine. (S)-3-Methyl-2-oxopentanoic acid + Enzyme N6-(lipoyl)lysine <=> [Dihydrolipoyllysine-residue (2-methylpropanoyl)transferase] S-(2-methylbutanoyl)dihydrolipoyllysine + CO2 (R04225, EC 1.2.4.4). Catalysed by 2-oxoisovalerate dehydrogenase E1 component: M876_10610.
  D-Fructose <=> D-Fructose 6-phosphate. ATP + D-Fructose <=> ADP + D-Fructose 6-phosphate (R00760, EC 2.7.1.4). Catalysed by fructokinase: M876_18250.
  D-Fructose 1-phosphate <=> Glycerone phosphate. D-Fructose 1-phosphate <=> Glycerone phosphate + D-Glyceraldehyde (R02568, EC 4.1.2.13). Catalysed by fructose-bisphosphate aldolase, class II: M876_16650.
  alpha-D-Glucose <=> beta-D-Glucose (R01602, EC 5.1.3.3). Catalysed by aldose 1-epimerase: M876_04205.
  beta-D-Glucose <=> beta-D-Glucose 6-phosphate. ATP + beta-D-Glucose <=> ADP + beta-D-Glucose 6-phosphate (R01600, EC 2.7.1.2). Catalysed by glucokinase: M876_11315; glucokinase: M876_15660.
  alpha-D-Glucose <=> Dextrin. Dextrin + H2O <=> D-Glucose + Dextrin (R01791, EC 3.2.1.3). Catalysed by glucan 1,4-alpha-glucosidase: M876_06965, M876_15815.
  CTP <=> CMP. CTP + H2O <=> CMP + Diphosphate (R00515, EC 3.6.1.-). Catalysed by nucleoside triphosphate pyrophosphatase: M876_17170.
  CMP <=> Cytidine. CMP + H2O <=> Cytidine + Orthophosphate (R00511, EC 3.1.3.5). Catalysed by 5'-nucleotidase: M876_01750; 5'/3'-nucleotidase: M876_17290.
  Cytidine <=> Uridine. Cytidine + H2O <=> Uridine + Ammonia (R01878, EC 3.5.4.5). Catalysed by cytidine deaminase: M876_07950, M876_11095.
  CMP <=> Cytidine. ATP + Cytidine <=> ADP + CMP (R00513, EC 2.7.1.48). Catalysed by uridine kinase: M876_08290.
  CMP <=> Cytidine. UTP + Cytidine <=> UDP + CMP (R00516). Catalysed by uridine kinase: M876_08290.
  CMP <=> Cytidine. GTP + Cytidine <=> GDP + CMP (R00517, EC 2.7.1.48). Catalysed by uridine kinase: M876_08290.
  CMP <=> Cytidine. dATP + Cytidine <=> dADP + CMP (R01548). Catalysed by uridine kinase: M876_08290.
  CMP <=> Cytidine. dGTP + Cytidine <=> dGDP + CMP (R02091). Catalysed by uridine kinase: M876_08290.
  CMP <=> Cytidine. dCTP + Cytidine <=> dCDP + CMP (R02371). Catalysed by uridine kinase: M876_08290.
  CMP <=> Cytidine. dUTP + Cytidine <=> dUDP + CMP (R02372). Catalysed by uridine kinase: M876_08290.
  CDP <=> CMP. ATP + CMP <=> ADP + CDP (R00512, EC 2.7.4.25). Catalysed by CMP/dCMP kinase: M876_02465.
  dUMP <=> dCMP. dCMP + H2O <=> dUMP + Ammonia (R01663, EC 3.5.4.12). Catalysed by dCMP deaminase: M876_16025.
  L-Serine <=> Dehydroalanine. L-Serine <=> Dehydroalanine + H2O (R00590, EC 4.3.1.17). Catalysed by L-serine dehydratase: M876_11295.
  L-Serine <=> L-Cysteine. L-Serine + Hydrogen sulfide <=> L-Cysteine + H2O (R00891, EC 4.2.1.22). Catalysed by cystathionine beta-synthase: M876_03500, M876_10080.
  L-Serine <=> 5,10-Methylenetetrahydromethanopterin. L-Serine + 5,6,7,8-Tetrahydromethanopterin <=> 5,10-Methylenetetrahydromethanopterin + Glycine + H2O (R09099, EC 2.1.2.1). Catalysed by glycine hydroxymethyltransferase: M876_13705.
  Chitin <=> N-Acetyl-D-glucosamine. Chitin + H2O <=> N-Acetyl-D-glucosamine + Chitin (R01206, EC 3.2.1.14). Catalysed by chitinase: M876_05270; basic endochitinase B: M876_02105.
  N-Acetyl-D-glucosamine <=> N-Acetyl-alpha-D-glucosamine 1-phosphate. N-Acetyl-D-glucosamine + ATP <=> N-Acetyl-alpha-D-glucosamine 1-phosphate + ADP (R08968, EC 2.7.1.162, 2.7.1.-). Catalysed by N-acetylmuramate 1-kinase: M876_15925.
  Chitin <=> Chitobiose. Chitin + H2O <=> Chitobiose + Chitin (R02334, EC 3.2.1.14). Catalysed by chitinase: M876_05270; basic endochitinase B: M876_02105.
  Chitobiose <=> N-Acetyl-D-glucosamine. Chitobiose + H2O <=> 2 N-Acetyl-D-glucosamine (R00022, EC 3.2.1.52). Catalysed by beta-N-acetylhexosaminidase: M876_14580; hexosaminidase: M876_00225, M876_04365, M876_06150, M876_09360.
  Uroporphyrinogen I <=> Coproporphyrinogen I. Uroporphyrinogen I <=> Coproporphyrinogen I + 4 CO2 (R04972, EC 4.1.1.37). Catalysed by uroporphyrinogen decarboxylase: hemE.
  Hydroxyproline <=> L-1-Pyrroline-3-hydroxy-5-carboxylate. Hydroxyproline + NAD+ <=> L-1-Pyrroline-3-hydroxy-5-carboxylate + NADH + H+ (R03291, EC 1.5.1.2). Catalysed by pyrroline-5-carboxylate reductase: M876_10340.
  Hydroxyproline <=> L-1-Pyrroline-3-hydroxy-5-carboxylate. Hydroxyproline + NADP+ <=> L-1-Pyrroline-3-hydroxy-5-carboxylate + NADPH + H+ (R03293, EC 1.5.1.2). Catalysed by pyrroline-5-carboxylate reductase: M876_10340.
  alpha-D-Ribose 1-phosphate <=> D-Ribose 5-phosphate (R01057, EC 5.4.2.2). Catalysed by phosphoglucomutase: M876_10175.
  UMP <=> UTP. UTP + H2O <=> UMP + Diphosphate (R00662, EC 3.6.1.-). Catalysed by nucleoside triphosphate pyrophosphatase: M876_17170.
  UMP <=> Uridine. UMP + H2O <=> Uridine + Orthophosphate (R00963, EC 3.1.3.5). Catalysed by 5'-nucleotidase: M876_01750; 5'/3'-nucleotidase: M876_17290.
  UMP <=> Uracil. UMP + Diphosphate <=> Uracil + 5-Phospho-alpha-D-ribose 1-diphosphate (R00966, EC 2.4.2.9). Catalysed by uracil phosphoribosyltransferase: M876_01855.
  UMP <=> Uridine. UTP + Uridine <=> UDP + UMP (R00967). Catalysed by uridine kinase: M876_08290.
  UMP <=> Uridine. GTP + Uridine <=> GDP + UMP (R00968, EC 2.7.1.48). Catalysed by uridine kinase: M876_08290.
  UMP <=> Uridine. ITP + Uridine <=> IDP + UMP (R00970). Catalysed by uridine kinase: M876_08290.
  UMP <=> Uridine. dGTP + Uridine <=> dGDP + UMP (R01880). Catalysed by uridine kinase: M876_08290.
  UMP <=> Uridine. dTTP + Uridine <=> dTDP + UMP (R02097). Catalysed by uridine kinase: M876_08290.
  UMP <=> Uridine. dCTP + Uridine <=> dCDP + UMP (R02327). Catalysed by uridine kinase: M876_08290.
  UMP <=> Uridine. dUTP + Uridine <=> dUDP + UMP (R02332). Catalysed by uridine kinase: M876_08290.
  Thiamin diphosphate <=> Thiamin monophosphate. Thiamin diphosphate + H2O <=> Thiamin monophosphate + Orthophosphate (R00615, EC 3.6.1.-). Catalysed by ribosome biogenesis GTPase / thiamine phosphate phosphatase: M876_07150.
  Thiamin diphosphate <=> Thiamin triphosphate. Thiamin diphosphate + ADP <=> Thiamin triphosphate + AMP (R11319, EC 2.7.4.3). Catalysed by adenylate kinase: M876_05430.
  1-Phosphatidyl-D-myo-inositol <=> Inositol 1-phosphate. 1-Phosphatidyl-D-myo-inositol + H2O <=> Inositol 1-phosphate + 1,2-Diacyl-sn-glycerol (R03332, EC 3.1.4.3, 4.6.1.13). Catalysed by phospholipase C: M876_09530; 1-phosphatidylinositol phosphodiesterase: M876_10895.
  Menaquinone <=> Menaquinol. Menaquinone + H+ + NADH <=> Menaquinol + NAD+ (R02964, EC 1.6.5.2). Catalysed by NAD(P)H dehydrogenase (quinone): M876_06225; NAD(P)H dehydrogenase (quinone): M876_02030.
  2-Polyprenyl-6-methoxy-1,4-benzoquinone <=> 2-Polyprenyl-3-methyl-6-methoxy-1,4-benzoquinone. 2-Polyprenyl-6-methoxy-1,4-benzoquinone + S-Adenosyl-L-methionine <=> 2-Polyprenyl-3-methyl-6-methoxy-1,4-benzoquinone + S-Adenosyl-L-homocysteine (R08774). Catalysed by demethylmenaquinone methyltransferase / 2-methoxy-6-polyprenyl-1,4-benzoquinol methylase: M876_05235.
  Links Ubiquinol and Ubiquinone. 2 Ubiquinol + Oxygen + 4 H+ <=> 2 Ubiquinone + 2 H2O + 4 H+ (R11325, EC 7.1.1.7). Catalysed by cytochrome bd ubiquinol oxidase subunit I: M876_08725; cytochrome bd ubiquinol oxidase subunit II: M876_08730.
  meso-2,6-Diaminoheptanedioate <=> UDP-N-acetylmuramoyl-L-alanyl-gamma-D-glutamyl-meso-2,6-diaminopimelate. ATP + UDP-N-acetylmuramoyl-L-alanyl-D-glutamate + meso-2,6-Diaminoheptanedioate <=> ADP + Orthophosphate + UDP-N-acetylmuramoyl-L-alanyl-gamma-D-glutamyl-meso-2,6-diaminopimelate (R02788, EC 6.3.2.13). Catalysed by UDP-N-acetylmuramoyl-L-alanyl-D-glutamate--2,6-diaminopimelate ligase: M876_17635.
  UDP-N-acetylmuramoyl-L-alanyl-gamma-D-glutamyl-meso-2,6-diaminopimelate <=> UDP-N-acetylmuramoyl-L-alanyl-D-glutamyl-6-carboxy-L-lysyl-D-alanyl-D-alanine. ATP + UDP-N-acetylmuramoyl-L-alanyl-gamma-D-glutamyl-meso-2,6-diaminopimelate + D-Alanyl-D-alanine <=> ADP + Orthophosphate + UDP-N-acetylmuramoyl-L-alanyl-D-glutamyl-6-carboxy-L-lysyl-D-alanyl-D-alanine (R04617, EC 6.3.2.10). Catalysed by Alr-MurF fusion protein: M876_17235; UDP-N-acetylmuramoyl-tripeptide--D-alanyl-D-alanine ligase: M876_06740.
  UDP-N-acetylmuramoyl-L-alanyl-D-glutamyl-6-carboxy-L-lysyl-D-alanyl-D-alanine <=> Undecaprenyl-diphospho-N-acetylmuramoyl-L-alanyl-D-glutamyl-meso-2,6-diaminopimeloyl-D-alanyl-D-alanine. UDP-N-acetylmuramoyl-L-alanyl-D-glutamyl-6-carboxy-L-lysyl-D-alanyl-D-alanine + di-trans,poly-cis-Undecaprenyl phosphate <=> UMP + Undecaprenyl-diphospho-N-acetylmuramoyl-L-alanyl-D-glutamyl-meso-2,6-diaminopimeloyl-D-alanyl-D-alanine (R05630, EC 2.7.8.13). Catalysed by phospho-N-acetylmuramoyl-pentapeptide-transferase: M876_17640.
  Undecaprenyl-diphospho-N-acetylmuramoyl-L-alanyl-D-glutamyl-meso-2,6-diaminopimeloyl-D-alanyl-D-alanine <=> Undecaprenyl-diphospho-N-acetylmuramoyl-(N-acetylglucosamine)-L-alanyl-D-glutamyl-meso-2,6-diaminopimeloyl-D-alanyl-D-alanine. Undecaprenyl-diphospho-N-acetylmuramoyl-L-alanyl-D-glutamyl-meso-2,6-diaminopimeloyl-D-alanyl-D-alanine + UDP-N-acetyl-alpha-D-glucosamine <=> Undecaprenyl-diphospho-N-acetylmuramoyl-(N-acetylglucosamine)-L-alanyl-D-glutamyl-meso-2,6-diaminopimeloyl-D-alanyl-D-alanine + UDP (R05032, EC 2.4.1.227). Catalysed by UDP-N-acetylglucosamine--N-acetylmuramyl-(pentapeptide) pyrophosphoryl-undecaprenol N-acetylglucosamine transferase: M876_17655.
  alpha,alpha-Trehalose <=> D-Glucose. alpha,alpha-Trehalose + H2O <=> 2 D-Glucose (R00010, EC 3.2.1.28). Catalysed by alpha,alpha-trehalase: M876_09715.
  Cellobiose <=> D-Glucose. Cellobiose + H2O <=> 2 D-Glucose (R00306, EC 3.2.1.21). Catalysed by beta-glucosidase: M876_03895, M876_10905, M876_13165, M876_13910; beta-glucosidase: M876_10770.
  Cellulose <=> Cellodextrin. Cellulose + H2O <=> Cellulose + Cellodextrin (R11307, EC 3.2.1.4). Catalysed by endoglucanase: M876_09195.
  Cellodextrin <=> Cellobiose. Cellodextrin + (n-2) H2O <=> (n-2) D-Glucose + Cellobiose (R02887, EC 3.2.1.21). Catalysed by beta-glucosidase: M876_03895, M876_10905, M876_13165, M876_13910; beta-glucosidase: M876_10770.
  Cellodextrin <=> Cellobiose (R11308, EC 3.2.1.4). Catalysed by endoglucanase: M876_09195.
  beta-D-Glucoside <=> D-Glucose. beta-D-Glucoside + H2O <=> D-Glucose + ROH (R03527, EC 3.2.1.21). Catalysed by beta-glucosidase: M876_03895, M876_10905, M876_13165, M876_13910; beta-glucosidase: M876_10770.
  O-Succinyl-L-homoserine <=> L-Homocysteine. O-Succinyl-L-homoserine + Hydrogen sulfide <=> L-Homocysteine + Succinate (R01288, EC 2.5.1.-). Catalysed by O-succinylhomoserine sulfhydrylase: M876_15085.
  Phenylacetyl-CoA <=> Phenylacetic acid. Phenylacetyl-CoA + H2O <=> Phenylacetic acid + CoA (R09840, EC 3.1.2.-). Catalysed by acyl-CoA thioesterase: M876_14425.
  3-Hydroxyanthranilate <=> Cinnavalininate. 2 3-Hydroxyanthranilate + 4 Oxygen <=> Cinnavalininate + 2 Superoxide + 2 Hydrogen peroxide + 2 H+ (R02670, EC 1.11.1.21, 1.11.1.6). Catalysed by catalase: M876_16015; catalase-peroxidase: M876_06495.
  Nicotinate D-ribonucleotide <=> Nicotinate. Nicotinate D-ribonucleotide + Diphosphate + ADP + Orthophosphate <=> Nicotinate + 5-Phospho-alpha-D-ribose 1-diphosphate + ATP + H2O + H+ (R01724, EC 6.3.4.21). Catalysed by nicotinate phosphoribosyltransferase: M876_15515.
  Nicotinate <=> Nicotinamide. Nicotinamide + H2O <=> Nicotinate + Ammonia (R01268, EC 3.5.1.19). Catalysed by nicotinamidase/pyrazinamidase: M876_07190.
  Nicotinate D-ribonucleotide <=> Nicotinate D-ribonucleoside. Nicotinate D-ribonucleotide + H2O <=> Nicotinate D-ribonucleoside + Orthophosphate (R03346, EC 3.1.3.5). Catalysed by 5'-nucleotidase: M876_01750; 5'/3'-nucleotidase: M876_17290.
  Nicotinate D-ribonucleoside <=> Nicotinate. Nicotinate D-ribonucleoside + Orthophosphate <=> Nicotinate + alpha-D-Ribose 1-phosphate + H+ (R02295, EC 2.4.2.1). Catalysed by purine-nucleoside phosphorylase: deoD.
  NAD+ <=> NADP+. ATP + NAD+ <=> ADP + NADP+ (R00104, EC 2.7.1.23). Catalysed by NAD+ kinase: ppnK (M876_16645).
  NAD+ <=> Nicotinamide. NAD+ + Histone N6-acetyl-L-lysine + H2O <=> Nicotinamide + Histone-L-lysine + O-Acetyl-ADP-ribose + H+ (R10633, EC 2.3.1.286). Catalysed by NAD-dependent protein deacetylase/lipoamidase: M876_09225.
  NAD+ <=> Nicotinamide. NAD+ + Protein N6-acetyl-L-lysine + H2O <=> Nicotinamide + Protein lysine + O-Acetyl-ADP-ribose + H+ (R10634, EC 2.3.1.286). Catalysed by NAD-dependent protein deacetylase/lipoamidase: M876_09225.
  dGDP <=> dGTP. dGTP + Pyruvate <=> dGDP + Phosphoenolpyruvate (R01858, EC 2.7.1.40). Catalysed by pyruvate kinase: M876_00625.
  dGDP <=> dGMP. ATP + dGMP <=> ADP + dGDP (R02090, EC 2.7.4.8). Catalysed by guanylate kinase: M876_00840.
  dCDP <=> dCMP. ATP + dCMP <=> ADP + dCDP (R01665, EC 2.7.4.25). Catalysed by CMP/dCMP kinase: M876_02465.
  Links Enzyme N6-(lipoyl)lysine + 4-Methyl-2-oxopentanoate and [Dihydrolipoyllysine-residue (2-methylpropanoyl)transferase] S-(3-methylbutanoyl)dihydrolipoyllysine. 4-Methyl-2-oxopentanoate + Enzyme N6-(lipoyl)lysine <=> [Dihydrolipoyllysine-residue (2-methylpropanoyl)transferase] S-(3-methylbutanoyl)dihydrolipoyllysine + CO2 (R01702, EC 1.2.4.4). Catalysed by 2-oxoisovalerate dehydrogenase E1 component: M876_10610.
  L-Alanine <=> Pyruvate. L-Alanine + NAD+ + H2O <=> Pyruvate + Ammonia + NADH + H+ (R00396, EC 1.4.1.1). Catalysed by alanine dehydrogenase: M876_11265.
  L-Alanine <=> D-Alanine (R00401, EC 5.1.1.1). Catalysed by Alr-MurF fusion protein: M876_17235.
  Indole <=> L-Tryptophan. L-Tryptophan + H2O <=> Indole + Pyruvate + Ammonia (R00673, EC 4.1.99.1). Catalysed by tryptophanase: tnaA (M876_17465).
  Indole <=> L-Tryptophan. L-Serine + Indole <=> L-Tryptophan + H2O (R00674, EC 4.2.1.20). Catalysed by tryptophan synthase alpha chain: M876_07605; tryptophan synthase beta chain: M876_07610.
  Pyridoxal phosphate <=> Pyridoxamine phosphate. Pyridoxamine phosphate + H2O + Oxygen <=> Pyridoxal phosphate + Ammonia + Hydrogen peroxide (R00277, EC 1.4.3.5). Catalysed by pyridoxamine 5'-phosphate oxidase: M876_01225.
  D-Glucono-1,5-lactone <=> beta-D-Glucose. beta-D-Glucose + NAD+ <=> D-Glucono-1,5-lactone + NADH + H+ (R01520, EC 1.1.1.47). Catalysed by glucose 1-dehydrogenase: M876_15105.
  D-Glucono-1,5-lactone <=> beta-D-Glucose. beta-D-Glucose + NADP+ <=> D-Glucono-1,5-lactone + NADPH + H+ (R01521, EC 1.1.1.47). Catalysed by glucose 1-dehydrogenase: M876_15105.
  2-Dehydro-3-deoxy-D-gluconate <=> (4S)-4,6-Dihydroxy-2,5-dioxohexanoate. 2-Dehydro-3-deoxy-D-gluconate + NAD+ <=> (4S)-4,6-Dihydroxy-2,5-dioxohexanoate + NADH + H+ (R01542, EC 1.1.1.127). Catalysed by 2-dehydro-3-deoxy-D-gluconate 5-dehydrogenase: M876_04175.
  O-Phospho-L-serine <=> L-Cysteine. O-Phospho-L-serine + Hydrogen sulfide <=> L-Cysteine + Orthophosphate (R07274, EC 2.5.1.47). Catalysed by cysteine synthase: M876_13450.
  Thiamine <=> 5-(2-Hydroxyethyl)-4-methylthiazole + 4-Amino-5-hydroxymethyl-2-methylpyrimidine. Thiamine + H2O <=> 4-Amino-5-hydroxymethyl-2-methylpyrimidine + 5-(2-Hydroxyethyl)-4-methylthiazole + H+ (R02133, EC 3.5.99.2). Catalysed by thiaminase (transcriptional activator TenA): M876_03765.
  4-Amino-5-aminomethyl-2-methylpyrimidine <=> 4-Amino-5-hydroxymethyl-2-methylpyrimidine. 4-Amino-5-aminomethyl-2-methylpyrimidine + H2O <=> 4-Amino-5-hydroxymethyl-2-methylpyrimidine + Ammonia (R09993, EC 3.5.99.2). Catalysed by thiaminase (transcriptional activator TenA): M876_03765.
  Thymidine <=> dTMP. ATP + Thymidine <=> ADP + dTMP (R01567, EC 2.7.1.21). Catalysed by thymidine kinase: M876_17240.
  dTTP <=> dTMP. dTTP + H2O <=> dTMP + Diphosphate (R11323, EC 3.6.1.-). Catalysed by nucleoside triphosphate pyrophosphatase: M876_17170.
